One subsystem of Phycisphaera-mikurensis (paromita98/RECONSTRUCTION-OF-GENOME-SCALE-METABOLIC-MODEL), a genome-scale metabolic model of Phycisphaera mikurensis: 3 reactions and 1 gene.

- H2O + UDP-N-acetylglucosamine → UDP + N-Acetyl-D-mannosamine in the cytosol. UDP-N-acetyl-D-glucosamine 2-epimerase (EC 5.1.3.14), encoded by NC_017080_1_2213298_2214422.
- UDP-N-acetylglucosamine ⇌ UDP-N-acetyl-D-mannosamine in the cytosol. UDP-N-acetyl-D-glucosamine 2-epimerase (EC 5.1.3.14), encoded by NC_017080_1_2213298_2214422.
- H2O + UDP-N-acetyl-D-mannosamine → UDP + N-Acetyl-D-mannosamine in the cytosol. N-acetyl-D-mannosamine N-acetylmannosaminohydrolase (EC 5.1.3.14), encoded by NC_017080_1_2213298_2214422.

Subsystem: Escherichia coli serotype O:85/Salmonella enterica serotype O:17 O antigen biosynthesis